Path2Models BMID000000141159: Zeatin biosynthesis
Organism: Bacteroides fragilis (strain YCH46)
1 reaction and 2 genes.
The model assigns no subsystems; reactions are grouped by the KEGG pathway of their KEGG reaction, so a group may be only a fragment of its pathway. Arrows are two-way because the pipeline did not curate directions.

1. delta2-isopentenyl-diphosphate:tRNA isopentenyltransferase, EC 2.5.1.75, 2.5.1.8
   Dimethylallyl diphosphate + polynucleotide ⇌ diphosphate(3-) + tRNA containing 6-isopentenyladenosine  (intracellular)
   Genes: BF0903 or BF1021
   KEGG R01122

Genes: BF0903, BF1021